One subsystem of ModelinRefCondition_fmettrna (SystemsBioinformatics/cbmpy), a genome-scale metabolic model of an organism or community that the file does not name: 5 reactions.
The model file names no subsystems; reactions are grouped by the subsystem or pathway that their identifiers have in BiGG, VMH, KEGG or MetaCyc, so a group may be only a fragment of its pathway.

reaction | equation | compartment | EC | gene rule | PMID
D-Lactaldehyde_NAD+ oxidoreductase (glutathione-formylating) | Nicotinamide adenine dinucleotide + Reduced glutathione + D-Lactaldehyde ⇌ H+ + Nicotinamide adenine dinucleotide - reduced + (R)-S-Lactoylglutathione | cytosol | - | - | -
D-lactate dehydrogenase | Nicotinamide adenine dinucleotide + D-Lactate ⇌ H+ + Nicotinamide adenine dinucleotide - reduced + Pyruvate | cytosol | 1.1.1.28 | - | -
acetate kinase | ATP + Acetate ⇌ ADP + Acetyl phosphate | cytosol | 2.7.2.1, 2.7.2.15 | - | -
phosphotransacetylase | Acetyl-CoA + Phosphate ⇌ Coenzyme A + Acetyl phosphate | cytosol | 2.3.1.8 | - | -
acetyl-CoA synthetase | ATP + Coenzyme A + Acetate → Diphosphate + Acetyl-CoA + AMP | cytosol | 6.2.1.1 | - | -

Subsystem: Pyruvate metabolism